Pantothenate and CoA biosynthesis in Gardnerella vaginalis JCP8481B
Subsystem of 1261070.4 (emmamglass/bacterialvaginosis_interactions), a genome-scale metabolic model of Gardnerella vaginalis JCP8481B. It holds 9 reactions and 7 genes.
The model file names no subsystems; reactions are grouped by the subsystem or pathway that their identifiers have in BiGG, VMH, KEGG or MetaCyc, so a group may be only a fragment of its pathway.
Gene identifiers with a prefix, such as gva:HMPREF0424_1333, appear to be sequence matches in KEGG and can belong to other species.

- Pantoate + NADP ⇌ 2-Dehydropantoate + NADPH + H+ in the cytosol. (R)-Pantoate:NADP+ 2-oxidoreductase (EC 1.1.1.169), encoded by gva:HMPREF0424_1333.
- Pantetheine + ATP ⇌ Phosphopantetheine + ADP + H+ in the cytosol. ATP:pantothenate 4'-phosphotransferase (EC 2.7.1.33, 2.7.1.34), encoded by gva:HMPREF0424_1063.
- Phosphopantetheine + ATP → PPi + Dephospho-CoA in the cytosol. Pantetheine-Phosphate Adenylyltransferase (EC 2.7.7.3), encoded by gva:HMPREF0424_0332.
- Dephospho-CoA + ATP → ADP + CoA + H+ in the cytosol. Dephospho-Coa Kinase (EC 2.7.1.24), encoded by gvh:HMPREF9231_0594 or gva:HMPREF0424_0605.
- N-Pantothenoylcysteine + ATP ⇌ (R)-4'-Phosphopantothenoyl-L-cysteine + ADP + H+ in the cytosol. ATP:pantothenate 4'-phosphotransferase (EC 2.7.1.33), encoded by gva:HMPREF0424_1063.
- apo-ACP + CoA ⇌ Adenosine 3-5-bisphosphate + ACP in the cytosol. CoA:apo-[acyl-carrier-protein] pantetheinephosphotransferase (EC 2.7.8.-, 2.7.8.7), encoded by gva:HMPREF0424_1194.
- 2 Pyruvate + H+ → ALCTT + CO2 in the cytosol. Acetolactate Synthase (EC 2.2.1.6), encoded by gva:HMPREF0424_1043.
- H2O + Pantetheine ⇌ Cysteamine + PAN in the cytosol. (R)-pantetheine amidohydrolase (EC 3.5.1.92), no gene assigned.
- PAN + ATP ⇌ 4-phosphopantothenate + ADP + H+ in the cytosol. ATP:pantothenate 4'-phosphotransferase (EC 2.7.1.33), encoded by gva:HMPREF0424_1063.

Genes: gvh:HMPREF9231_0594, gva:HMPREF0424_0605, gva:HMPREF0424_0332, gva:HMPREF0424_1333, gva:HMPREF0424_1063, gva:HMPREF0424_1194, gva:HMPREF0424_1043